One subsystem of output_pathwaytools_UTI89 (PaulineGHG/aucomana), a genome-scale metabolic model of an organism or community that the file does not name: 3 reactions and 10 genes.

1. hypothetical protein
   β-D-fructofuranose + ATP => H+ + β-D-fructofuranose 6-phosphate + ADP  (cytosol)
   Genes: (UTI89_C3698) or (UTI89_C3691)

2. glucose-6-phosphate isomerase
   D-glucopyranose 6-phosphate <=> β-D-fructofuranose 6-phosphate  (cytosol)
   Genes: UTI89_C4593

3. glucokinase
   D-glucopyranose + ATP => D-glucopyranose 6-phosphate + ADP + H+  (cytosol)
   Genes: (UTI89_C1247) or (UTI89_C3652) or (UTI89_C1393) or (UTI89_C1781) or (UTI89_C2720) or (UTI89_C1392) or (UTI89_C0670)

Subsystem: sucrose degradation III (sucrose invertase)